Pathway: Fatty acid metabolism - Pigmentibacter ruber GTC16762
KEGG pathway prur01212
Organism: Pigmentibacter ruber GTC16762
Derived from the reference map by orthology, which does not show that the pathway is active here.
Only part of this genome's gene assignments is listed here.
Class: Pathway map

Reactions:
Acetyl-[acyl-carrier protein] + Malonyl-[acyl-carrier protein] => Acetoacetyl-[acp]. Acetyl-[acyl-carrier protein] + Malonyl-[acyl-carrier protein] <=> Acetoacetyl-[acp] + CO2 + Acyl-carrier protein (R04355, EC 2.3.1.179). Catalysed by 3-oxoacyl-[acyl-carrier-protein] synthase II: fabF (GTC16762_05200).
Butyryl-[acp] + Malonyl-[acyl-carrier protein] => 3-Oxohexanoyl-[acp]. Butyryl-[acp] + Malonyl-[acyl-carrier protein] <=> 3-Oxohexanoyl-[acp] + CO2 + Acyl-carrier protein (R04952, EC 2.3.1.179). Catalysed by 3-oxoacyl-[acyl-carrier-protein] synthase II: fabF.
Hexanoyl-[acp] + Malonyl-[acyl-carrier protein] => 3-Oxooctanoyl-[acp]. Hexanoyl-[acp] + Malonyl-[acyl-carrier protein] <=> 3-Oxooctanoyl-[acp] + CO2 + Acyl-carrier protein (R04957, EC 2.3.1.179). Catalysed by 3-oxoacyl-[acyl-carrier-protein] synthase II: fabF.
Octanoyl-[acp] + Malonyl-[acyl-carrier protein] => 3-Oxodecanoyl-[acp]. Octanoyl-[acp] + Malonyl-[acyl-carrier protein] <=> 3-Oxodecanoyl-[acp] + CO2 + Acyl-carrier protein (R04960, EC 2.3.1.179). Catalysed by 3-oxoacyl-[acyl-carrier-protein] synthase II: fabF.
Decanoyl-[acp] + Malonyl-[acyl-carrier protein] => 3-Oxododecanoyl-[acp]. Decanoyl-[acp] + Malonyl-[acyl-carrier protein] <=> 3-Oxododecanoyl-[acp] + CO2 + Acyl-carrier protein (R04963, EC 2.3.1.179). Catalysed by 3-oxoacyl-[acyl-carrier-protein] synthase II: fabF.
Dodecanoyl-[acyl-carrier protein] + Malonyl-[acyl-carrier protein] => 3-Oxotetradecanoyl-[acp]. Dodecanoyl-[acyl-carrier protein] + Malonyl-[acyl-carrier protein] <=> 3-Oxotetradecanoyl-[acp] + CO2 + Acyl-carrier protein (R04726, EC 2.3.1.179). Catalysed by 3-oxoacyl-[acyl-carrier-protein] synthase II: fabF.
Tetradecanoyl-[acp] + Malonyl-[acyl-carrier protein] => 3-Oxohexadecanoyl-[acp]. Tetradecanoyl-[acp] + Malonyl-[acyl-carrier protein] <=> 3-Oxohexadecanoyl-[acp] + CO2 + Acyl-carrier protein (R04968, EC 2.3.1.179). Catalysed by 3-oxoacyl-[acyl-carrier-protein] synthase II: fabF.
Hexadecanoyl-[acp] => 3-Oxostearoyl-[acp]. Hexadecanoyl-[acp] + Malonyl-[acyl-carrier protein] <=> 3-Oxostearoyl-[acp] + Acyl-carrier protein + CO2 (R07762, EC 2.3.1.179). Catalysed by 3-oxoacyl-[acyl-carrier-protein] synthase II: fabF.
